. (ModelSEED/MicrobiomeNotebooks): Histidine metabolism
Organism: Slackia exigua ATCC 700122
11 reactions and 11 genes.
The model file names no subsystems; reactions are grouped by the subsystem or pathway that their identifiers have in BiGG, VMH, KEGG or MetaCyc, so a group may be only a fragment of its pathway.

- 2-Oxoglutarate + L-histidinol-phosphate ⇌ L-Glutamate + imidazole acetol-phosphate in the cytosol. 5-Amino-2-oxopentanoate:2-oxoglutarate aminotransferase (EC 2.6.1.9), encoded by BMFKAM_02405.
- ATP + PRPP → PPi + H+ + Phosphoribosyl-ATP in the cytosol. 1-(5-phospho-D-ribosyl)-ATP:diphosphate phospho-alpha-D-ribosyl-transferase (EC 2.4.2.17), encoded by BMFKAM_02400 or BMFKAM_02395 or BMFKAM_02400.
- H2O + Phosphoribosyl-ATP → PPi + 2 H+ + Phosphoribosyl-AMP in the cytosol. Phosphoribosyl-ATP pyrophosphohydrolase (EC 3.6.1.31), encoded by BMFKAM_02430.
- H2O + Phosphoribosyl-AMP ⇌ phosphoribosylformiminoaicar-phosphate in the cytosol. 1-(5-phospho-D-ribosyl)-AMP 1,6-hydrolase (EC 3.5.4.19), encoded by BMFKAM_02430.
- H+ + phosphoribosylformiminoaicar-phosphate ⇌ phosphoribulosylformimino-AICAR-phosphate in the cytosol. N-(5'-Phospho-D-ribosylformimino)-5-amino-1- (5''-phospho-D-ribosyl)-4-imidazolecarboxamide ketol-isomerase (EC 5.3.1.16), encoded by BMFKAM_02420.
- L-Glutamine + phosphoribulosylformimino-AICAR-phosphate → L-Glutamate + 2 H+ + D-erythro-imidazol-glycerol-phosphate + AICAR in the cytosol. Imidazole-glycerol-3-phosphate synthase (EC 2.4.2.-, 4.1.3.-, 4.3.2.10), encoded by BMFKAM_02425 and BMFKAM_02415 and BMFKAM_02425.
- D-erythro-imidazol-glycerol-phosphate → H2O + imidazole acetol-phosphate in the cytosol. D-erythro-1-(Imidazol-4-yl)glycerol 3-phosphate hydro-lyase (EC 4.2.1.19), encoded by BMFKAM_02410.
- H2O + L-histidinol-phosphate → Phosphate + L-Histidinol in the cytosol. L-Histidinol-phosphate phosphohydrolase (EC 3.1.3.15), encoded by BMFKAM_02435.
- NAD + L-Histidinol ⇌ NADH + H+ + L-Histidinal in the cytosol. L-Histidinol:NAD+ oxidoreductase (EC 1.1.1.23), encoded by BMFKAM_06180.
- H2O + NAD + L-Histidinal → NADH + 2 H+ + L-Histidine in the cytosol. L-Histidinal:NAD+ oxidoreductase (EC 1.1.1.23), encoded by BMFKAM_06180.
- H2O + NAD + Imidazole acetaldehyde → NADH + 2 H+ + 4-Imidazoleacetate in the cytosol. Imidazole acetaldehyde:NAD+ oxidoreductase (EC 1.2.1.3), encoded by BMFKAM_08065.

Genes: BMFKAM_02405, BMFKAM_02400, BMFKAM_02395, BMFKAM_02435, BMFKAM_06180, BMFKAM_02430, BMFKAM_02420, BMFKAM_02425, BMFKAM_02415, BMFKAM_08065, BMFKAM_02410